Terpenoid backbone biosynthesis in Gardnerella vaginalis
Subsystem of 2702.169 (emmamglass/Gardnerella_Pangenome), a genome-scale metabolic model of Gardnerella vaginalis. It holds 9 reactions and 7 genes.
The model file names no subsystems; reactions are grouped by the subsystem or pathway that their identifiers have in BiGG, VMH, KEGG or MetaCyc, so a group may be only a fragment of its pathway.
Gene identifiers with a prefix, such as gvg:HMPREF0421_21108, appear to be sequence matches in KEGG and can belong to other species.

- 2 NAD + CoA + Mevalonic acid <-> 2 NADH + 2 H+ + HMG-CoA in the cytosol. Hydroxymethylglutaryl-Coa Reductase (EC 1.1.1.88), encoded by gvg:HMPREF0421_21108.
- 5-diphosphomevalonate + ATP -> Isopentenyldiphosphate + ADP + Phosphate + CO2 in the cytosol. Atp:(R)-5-Diphosphomevalonate Carboxy-Lyase (Adding Atp; Isopentenyl-Diphosphate-Forming) (EC 4.1.1.33), encoded by gvh:HMPREF9231_0384.
- Isopentenyldiphosphate <-> DMAPP in the cytosol. Isopentenylpyrophosphate Isomerase (EC 5.3.3.2), encoded by piv:NCTC13079_01562 or gvg:HMPREF0421_21151.
- Isopentenyldiphosphate + DMAPP -> PPi + H+ + Geranyldiphosphate in the cytosol. (2E,6E)-farnesyl diphosphate synthetase (EC 2.5.1.1), encoded by gvg:HMPREF0421_20604.
- Geranyldiphosphate + Isopentenyldiphosphate -> Farnesyldiphosphate + PPi + H+ in the cytosol. (2E,6E)-farnesyl diphosphate synthase (EC 2.5.1.10), encoded by gvg:HMPREF0421_20604.
- Isopentenyldiphosphate + Farnesyldiphosphate -> Geranylgeranyl diphosphate + PPi + H+ in the cytosol. Trans,Trans-Farnesyl-Diphosphate:Isopentenyl-Diphosphate Farnesyltranstransferase (EC 2.5.1.29), encoded by gvg:HMPREF0421_20604.
- trans,trans,cis-Geranylgeranyl diphosphate + 7 Isopentenyldiphosphate -> 7 PPi + 7 H+ + Bactoprenyl diphosphate in the cytosol. Di-Trans,Poly-Cis-Decaprenyl-Diphosphate:Isopentenyl-Diphosphate (EC 2.5.1.31), encoded by gvg:HMPREF0421_20508.
- 1-Hydroxy-2-methyl-2-butenyl 4-diphosphate + NADH + H+ -> H2O + NAD + DMAPP in the cytosol. (E)-4-hydroxy-3-methylbut-2-en-1-yl diphosphate reductase (EC 1.17.1.2), encoded by tfr:BR63_04245.
- NADPH + H+ + 1-Hydroxy-2-methyl-2-butenyl 4-diphosphate -> H2O + NADP + Isopentenyldiphosphate in the cytosol. (E)-4-hydroxy-3-methylbut-2-en-1-yl diphosphate reductase (EC 1.17.1.2), encoded by tfr:BR63_04245.

Genes: piv:NCTC13079_01562, gvg:HMPREF0421_21151, gvg:HMPREF0421_21108, gvg:HMPREF0421_20508, gvg:HMPREF0421_20604, gvh:HMPREF9231_0384, tfr:BR63_04245